# Cardiolipin Biosynthesis CL(18:0/18:1(9Z)/16:1(9Z)/18:1(9Z)) (SMP0078353, PW079369)

Organism: Bos taurus
Category: Metabolite Pathway / Metabolic
Propagated by homology from SMP0028155

## Description
Cardiolipin (CL) is an important component of the inner mitochondrial membrane where it constitutes about 20% of the total lipid composition. It is essential for the optimal function of numerous enzymes that are involved in mitochondrial energy metabolism. (Wikipedia) Cardiolipin biosynthesis occurs mainly in the mitochondria, but there also exists an alternative synthesis route for CDP-diacylglycerol that takes place in the endoplasmic reticulum. This second route may supplement this pathway. All membrane-localized enzymes are coloured dark green in the image. First, dihydroxyacetone phosphate (or glycerone phosphate) from glycolysis is used by the cytosolic enzyme glycerol-3-phosphate dehydrogenase [NAD(+)] to synthesize sn-glycerol 3-phosphate. Second, the mitochondrial outer membrane enzyme glycerol-3-phosphate acyltransferase esterifies an acyl-group to the sn-1 position of sn-glycerol 3-phosphate to form 1-acyl-sn-glycerol 3-phosphate (lysophosphatidic acid or LPA). Third, the enzyme 1-acyl-sn-glycerol-3-phosphate acyltransferase converts LPA into phosphatidic acid (PA or 1,2-diacyl-sn-glycerol 3-phosphate) by esterifying an acyl-group to the sn-2 position of the glycerol backbone. PA is then transferred to the inner mitochondrial membrane to continue cardiolipin synthesis. Fourth, magnesium-dependent phosphatidate cytidylyltransferase catalyzes the conversion of PA into CDP-diacylglycerol. Fifth, CDP-diacylglycerol--glycerol-3-phosphate 3-phosphatidyltransferase synthesizes phosphatidylglycerophosphate (PGP). Sixth, phosphatidylglycerophosphatase and protein-tyrosine phosphatase dephosphorylates PGP to form phosphatidylglycerol (PG). Last, cardiolipin synthase catalyzes the synthesis of cardiolipin by transferring a phosphatidyl group from a second CDP-diacylglycerol to PG. It requires a divalent metal cation cofactor.

## Proteins
Glycerol-3-phosphate dehydrogenase [NAD(+)], cytoplasmic (GPD1, Q5EA88); Phosphatidate cytidylyltransferase 2 (CDS2, A0JNC1); Dihydroxyacetone phosphate acyltransferase (GNPAT, A4IF87); CDP-diacylglycerol--glycerol-3-phosphate 3-phosphatidyltransferase, mitochondrial (PGS1, Q2KJ28); CRLS1 protein (CRLS1, A5PJS7); Protein tyrosine phosphatase, mitochondrial 1 (PTPMT1, Q2NKZ7); 1-acyl-sn-glycerol-3-phosphate acyltransferase delta (AGPAT4, Q5E9R2)

## Metabolites
CDP-DG(16:1(9Z)/18:1(9Z)); CDP-DG(18:0/18:1(9Z)); CL(18:0/18:1(9Z)/16:1(9Z)/18:1(9Z)); Coenzyme A; Cytidine monophosphate; Cytidine triphosphate; Dihydroxyacetone phosphate; Glycerol 3-phosphate; Hydrogen Ion; LPA(18:0/0:0); NAD; NADH; Oleoyl-CoA; PA(18:0/18:1(9Z)); PG(18:0/18:1(9Z)); PGP(18:0/18:1(9Z)); Phosphate; Pyrophosphate; Stearoyl-CoA; Water

## Reactions and transport
1. NADH + Dihydroxyacetone phosphate + Hydrogen Ion => NAD + Glycerol 3-phosphate; catalyst: Glycerol-3-phosphate dehydrogenase [NAD(+)], cytoplasmic (GPD1)
2. Stearoyl-CoA + Glycerol 3-phosphate => Coenzyme A + LPA(18:0/0:0); catalyst: Dihydroxyacetone phosphate acyltransferase (GNPAT)
3. LPA(18:0/0:0) + Oleoyl-CoA => Coenzyme A + PA(18:0/18:1(9Z)); catalyst: 1-acyl-sn-glycerol-3-phosphate acyltransferase delta (AGPAT4)
4. Transport: PA(18:0/18:1(9Z)) [Mitochondrial Outer Membrane] => PA(18:0/18:1(9Z)) [Mitochondrial Inner Membrane]
5. Cytidine triphosphate + PA(18:0/18:1(9Z)) => CDP-DG(18:0/18:1(9Z)) + Pyrophosphate; catalyst: Phosphatidate cytidylyltransferase 2 (CDS2); EC 2.7.7.41
6. CDP-DG(18:0/18:1(9Z)) + Glycerol 3-phosphate => Cytidine monophosphate + PGP(18:0/18:1(9Z)); catalyst: CDP-diacylglycerol--glycerol-3-phosphate 3-phosphatidyltransferase, mitochondrial (PGS1); EC 2.7.8.5
7. Water + PGP(18:0/18:1(9Z)) => PG(18:0/18:1(9Z)) + Phosphate; catalyst: Protein tyrosine phosphatase, mitochondrial 1 (PTPMT1)
8. PG(18:0/18:1(9Z)) + CDP-DG(16:1(9Z)/18:1(9Z)) => Cytidine monophosphate + CL(18:0/18:1(9Z)/16:1(9Z)/18:1(9Z)); catalyst: CRLS1 protein (CRLS1)

## Linked pathways
Glycolysis via Dihydroxyacetone phosphate

## References
PMID 22409430, PMID 16305752, PMID 19393038